A KEGG organism pathway
Organism: Mesomycoplasma hyopneumoniae 168-L (Prokaryotes > Bacteria > Mycoplasmatota > Mesomycoplasma)
Projected from a reference pathway through KEGG orthologs, so not all of it need apply to this organism.

[Genes]
MHP168L_342: Single-stranded DNA-binding protein [K03111]
MHP168L_227: Single-strand binding protein [K03111]
MHP168L_148: hypothetical protein [K03584]
MHP168L_279: Recombination protein recR [K06187]
MHP168L_039: recombinase A [K03553]
MHP168L_430: Holliday junction ATP-dependent DNA helicase ruvA [K03550]
MHP168L_431: Holliday junction ATP-dependent DNA helicase ruvB [K03551; EC 5.6.2.4]
MHP168L_591: DNA polymerase III alpha subunit [K02337; EC 2.7.7.7]
MHP168L_543: DNA polymerase III, alpha chain [K03763; EC 2.7.7.7]
MHP168L_002: DNA polymerase III beta subunit [K02338; EC 2.7.7.7]
MHP168L_277: DNA polymerase III gamma and tau subunit [K02343; EC 2.7.7.7]
MHP168L_390: hypothetical protein [K02340; EC 2.7.7.7]
MHP168L_281: DNA polymerase III delta subunit [K02341; EC 2.7.7.7]

The pathway described above: Homologous recombination - Mesomycoplasma hyopneumoniae 168-L
KEGG pathway mhyl03440
Class: Genetic Information Processing > Replication and repair

Homologous recombination (HR) is essential for the accurate repair of DNA double-strand breaks (DSBs), potentially lethal lesions. HR takes place in the late S-G2 phase of the cell cycle and involves the generation of a single-stranded region of DNA, followed by strand invasion, formation of a Holliday junction, DNA synthesis using the intact strand as a template, branch migration and resolution. It is investigated that RecA/Rad51 family proteins play a central role. The breast cancer susceptibility protein Brca2 and the RecQ helicase BLM (Bloom syndrome mutated) are tumor suppressors that maintain genome integrity, at least in part, through HR.
